One subsystem of ecoli_k12-draft (kshitijtandon/fisabio-gapseq-workshop), a genome-scale metabolic model of an organism or community that the file does not name: 5 reactions and 2 genes.

- S-Adenosyl-L-methionine + Demethylphylloquinone → H+ + S-Adenosyl-homocysteine + Vitamin K1 in the cytosol. rxn04674 (EC 2.1.1.163), encoded by YP_026269.1.
- 1-4-Dihydroxy-2-naphthoate + Farnesylfarnesylgeraniol → PPi + CO2 + 2-Demethylmenaquinol 8 in the cytosol. 1,4-dihydroxy-2-naphthoate octaprenyltransferase (EC 2.5.1.74), encoded by NP_418365.1.
- S-Adenosyl-L-methionine + 2-Demethylmenaquinol 8 → H+ + S-Adenosyl-homocysteine + Menaquinol 8 in the cytosol. S-adenosylmethione:2-demthylmenaquinole methyltransferase (menaquinone 8) (EC 2.1.1.163), encoded by YP_026269.1.
- 1-4-Dihydroxy-2-naphthoate + all-trans-Hexaprenyl diphosphate → PPi + CO2 + 2-[(2E,6E,10E,14E,18E)-3,7,11,15,19,23-hexamethyltetracosa-2,6,10,14,18,22-hexaen-1-yl]naphthalene-1,4-diol in the cytosol. 1-4-dihydroxy-2-naphthoate-hexaprenyltransferase (EC 2.5.1.74), encoded by NP_418365.1.
- S-Adenosyl-L-methionine + 2-[(2E,6E,10E,14E,18E)-3,7,11,15,19,23-hexamethyltetracosa-2,6,10,14,18,22-hexaen-1-yl]naphthalene-1,4-diol → H+ + S-Adenosyl-homocysteine + Menaquinol6 in the cytosol. RXN-9220 (EC 2.1.1.163), encoded by YP_026269.1.

Genes: YP_026269.1, NP_418365.1

Subsystem: menaquinol-13 biosynthesis